L-carnitine biosynthesis in an organism or community that the file does not name
Subsystem of Mergem of draft translated to metanetx (mergem v1.1.0) (natJimenez/eukaryo_methods), a genome-scale metabolic model of an organism or community that the file does not name. It holds 3 reactions and 2 genes.
The model file names no subsystems; reactions are grouped by the subsystem or pathway that their identifiers have in BiGG, VMH, KEGG or MetaCyc, so a group may be only a fragment of its pathway.

1. 4-trimethylaminobutyraldehyde dehydrogenase (MNXR104876)
   H2O + 4-trimethylammoniobutanal + NAD+ → γ-butyrobetaine + NADH + 2 H+  (cytosol)
   Genes: gp_EGV__NINE____TWO____NINE____TWO____THREE______FOUR____SIX______ONE__

2. γ-butyrobetaine dioxygenase (MNXR153089)
   γ-butyrobetaine + 2-oxoglutarate + oxygen → L-carnitine + succinate + CO2  (cytosol)
   Genes: gp_EGV__NINE____TWO____ONE____ONE____TWO______FOUR____SIX______ONE__

3. trimethyllysine dioxygenase (MNXR104899~)
   N6,N6,N6-trimethyl-L-lysine + 2-oxoglutarate + oxygen → 3-hydroxy-N6,N6,N6-trimethyl-L-lysine + succinate + CO2  (cytosol)
   Genes: gp_EGV__NINE____TWO____ONE____ONE____TWO______FOUR____SIX______ONE__